AGORA2 Enterococcus faecalis B2864: Thiamine metabolism
Organism: Enterococcus faecalis B2864
9 reactions and 10 genes.

1. tRNA uracil 4-sulfurtransferase (THII)
   Adenylyl-[ThiS protein] + S-sulfanylcysteine-[IscS protein] + NADPH <=> AMP + HS-[IscS protein] + NADP+ + Thiocarboxy-[ThiS protein]  (cytosol)
   Genes: 1157392.3.2708_15.peg

2. thiazole phosphate synthesis (THZPSN)
   ATP + L-cysteine + 1-deoxy-D-xylulose 5-phosphate + L-tyrosine => 4-Hydroxy-benzyl alcohol + 4-Methyl-5-(2-phosphoethyl)-thiazole + L-alanine + AMP + CO2 + H2O + H+ + Diphosphate  (cytosol)
   Genes: unknown genes and (SOQ_RS14800 or SOQ_RS16770) and unknown genes

3. thiamine-phosphate diphosphorylase (TMPPP), EC 2.5.1.3
   2-Methyl-4-amino-5-hydroxymethylpyrimidine diphosphate + 4-Methyl-5-(2-phosphoethyl)-thiazole + H+ => Diphosphate + Thiamin monophosphate  (cytosol)
   Genes: SOQ_RS17725

4. Thiamine-phosphate diphosphorylase (TMPPP_1)
   2-Methyl-4-amino-5-hydroxymethylpyrimidine diphosphate + 4-Methyl-5-[2-(phosphonooxy)ethyl]-1,3-thiazole-2-carboxylate + 2 H+ <=> CO2 + Diphosphate + Thiamin monophosphate  (cytosol)
   Genes: 1157392.3.2558_5.peg

5. Thiamin Pyrophosphokinase (Ec 2.7.6.2) (TMDPK)
   ATP + Thiamin => AMP + H+ + Thiamine diphosphate  (cytosol)
   Genes: SOQ_RS19765

6. thiaminase (TMN), EC 3.5.99.2
   H2O + Thiamin => 4-Amino-5-hydroxymethyl-2-methylpyrimidine + 4-Methyl-5-(2-hydroxyethyl)-thiazole + H+  (cytosol)
   Genes: SOQ_RS17680

7. hydroxymethylpyrimidine kinase (ATP) (HMPK1), EC 2.7.1.49
   4-Amino-5-hydroxymethyl-2-methylpyrimidine + ATP => 4-Amino-2-methyl-5-phosphomethylpyrimidine + ADP + H+  (cytosol)
   Genes: SOQ_RS17720

8. phosphomethylpyrimidine kinase (PMPK), EC 2.7.4.7
   4-Amino-2-methyl-5-phosphomethylpyrimidine + ATP => 2-Methyl-4-amino-5-hydroxymethylpyrimidine diphosphate + ADP  (cytosol)
   Genes: 1157392.3.2557_18.peg

9. hydroxyethylthiazole kinase (HETZK), EC 2.7.1.50
   4-Methyl-5-(2-hydroxyethyl)-thiazole + ATP => 4-Methyl-5-(2-phosphoethyl)-thiazole + ADP + H+  (cytosol)
   Genes: SOQ_RS17730

Genes: SOQ_RS17730, SOQ_RS17720, 1157392.3.2557_18.peg, 1157392.3.2708_15.peg, SOQ_RS14800, SOQ_RS16770, SOQ_RS19765, SOQ_RS17680, SOQ_RS17725, 1157392.3.2558_5.peg